Propanoate metabolism in Homo sapiens
Subsystem of blankName (saracardoso/Metabolic_Models), a genome-scale metabolic model of Homo sapiens. It holds 21 reactions and 45 genes.

1. MAR00153, EC 6.2.1.17, 6.2.1.1, 3.1.2.2
   ATP + CoA + propanoate -> AMP + PPi + propanoyl-CoA  (cytosol)
   Genes: ACSS3 or ACSS2 or ACSS1
   Evidence: PMID 11013297, 11013297, 10843999, 11150295, 1924964, 2009071, 7341659 Closed in the default model.

2. MAR04331, EC 6.2.1.17, 6.2.1.1
   AMP + H+ + propanoyl-CoA -> CoA + propinol adenylate  (cytosol)
   Genes: ACSS3 or ACSS2 or ACSS1
   Evidence: PMID 10843999, 1924964, 2009071, 2884217, 7341659 Closed in the default model.

3. MAR08078
   H2O + OAA + propanoyl-CoA -> 2-methylcitrate + CoA + H+  (cytosol)

4. MAR03800, EC 1.2.7.2
   2-oxobutyrate + CoA + NAD+ -> CO2 + NADH + propanoyl-CoA  (mitochondria)
   Genes: BCKDHB and DLD and DBT and BCKDHA
   Evidence: PMID 2649080, 283398, 3718468, 9381974 Closed in the default model.

5. MAR03212, EC 1.3.99.3
   FAD + propanoyl-CoA -> acrylyl-CoA + FADH2  (mitochondria)
   Genes: ACAD10 or ACADM or ACADS or ACAD8 or ACAD9 or ACADSB or ACAD11 Closed in the default model.

6. MAR03797, EC 6.2.1.17
   AMP + PPi + propanoyl-CoA -> ATP + CoA + propanoate  (mitochondria)
   Genes: ACSS3 or ACSS2 or ACSS1
   Evidence: PMID 10843999, 11150295, 1924964, 2009071, 7341659 Closed in the default model.

7. MAR04460, EC 6.2.1.1, 6.2.1.17
   ATP + H+ + propanoate -> PPi + propinol adenylate  (mitochondria)
   Genes: ACSS3 or ACSS2 or ACSS1
   Evidence: PMID 10843999, 1924964, 2009071, 2884217, 7341659 Closed in the default model.

8. Formation of 2-Methyl-3-Oxo-Valeryl Coa (MAR11486), EC 2.3.1.9
   2 propanoyl-CoA <-> CoA + 2-Methyl-3-Oxo-Valeryl Coenzyme A  (mitochondria)
   Genes: ACAT1

9. Formation of 2-Methyl-3-Oxo-Valerate (MAR11487)
   H2O + 2-Methyl-3-Oxo-Valeryl Coenzyme A -> CoA + H+ + 2-Methyl-3-Oxo-Valerate  (mitochondria)

10. MAR04105, EC 4.1.1.9
   H+ + malonyl-CoA -> acetyl-CoA + CO2  (cytosol)
   Genes: MLYCD
   Evidence: PMID 101148, 10455107, 15003260, 4180063, 4731972, 5578610, 9869665

11. MAR04106, EC 4.1.1.9
   H+ + malonyl-CoA -> acetyl-CoA + CO2  (mitochondria)
   Genes: MLYCD
   Evidence: PMID 101148, 10455107, 15003260, 4180063, 4731972, 5578610, 9869665

12. MAR04107, EC 4.1.1.9
   H+ + malonyl-CoA -> acetyl-CoA + CO2  (peroxisome)
   Genes: MLYCD
   Evidence: PMID 101148, 10455107, 15003260, 4180063, 4731972, 5578610, 9869665

13. MAR04459, EC 6.2.1.1, 6.2.1.17
   ATP + H+ + propanoate -> PPi + propinol adenylate  (cytosol)
   Genes: ACSS3 or ACSS2 or ACSS1
   Evidence: PMID 10843999, 1924964, 2009071, 2884217, 7341659 Closed in the default model.

14. MAR04464, EC 4.1.1.4
   acetoacetate + H+ -> acetone + CO2  (mitochondria)
   Evidence: PMID 4076528, 4624981, 963888

15. MAR04741, EC 3.1.2.4
   3-hydroxypropionyl-CoA + H2O -> CoA + H+ + hydracrylate  (mitochondria)
   Genes: HIBCH
   Evidence: PMID 10989434, 8188708, 8824301

16. MAR04497, EC 1.1.1.59
   hydracrylate + NAD+ -> 3-oxopropanoate + H+ + NADH  (mitochondria)
   Genes: DHCR24
   Evidence: PMID 13672942

17. MAR04282, EC 1.2.1.18, 1.2.1.27
   3-oxopropanoate + CoA + NAD+ -> acetyl-CoA + CO2 + NADH  (mitochondria)
   Genes: ALDH6A1
   Evidence: PMID 10989432, 1527093, 2768248, 4285894 Closed in the default model.

18. MAR09803
   2 H+ + malonyl-CoA + NADPH -> H2O + NADP+ + 3-oxopropionyl-CoA  (mitochondria) Closed in the default model.

19. MAR09804, EC 1.1.1.-
   3-hydroxypropionyl-CoA + NADP+ -> H+ + NADPH + 3-oxopropionyl-CoA  (mitochondria)
   Genes: HSD17B14 or HSD3B7 or DHRS2 or HTATIP2 or RDH10 or MDH1B or RDH12 or CBR4 or CTBP1 or RDH13 or BDH2 or HSD11B1L or SDR9C7 or SDR16C5 or HSD11B2 or SDR42E2 or SDR42E1 or WWOX or AKR1C1 or ADH5 or AKR1B10 or HSD17B11 or AKR1C4 or HSD17B8 or AKR1B15 or RDH14 Closed in the default model.

20. Acetate Coenzyme A Ligase (ADP-Forming) (MAR11394), EC 6.2.1.13
   ATP + CoA + propanoate -> ADP + Pi + propanoyl-CoA  (cytosol)
   Genes: ACSS2
   Evidence: PMID 10843999

21. Formation of 2-Methyl-3-Hydroxy-Valerate (MAR11489)
   H+ + NADH + 2-Methyl-3-Oxo-Valerate <-> NAD+ + 2-Methyl-3-Hydroxy-Valerate  (cytosol)